One subsystem of metaCycRxns (SysBioChalmers/RAVEN), a genome-scale metabolic model of an organism or community that the file does not name: 3 reactions.

reaction | equation | compartment | EC | gene rule | PMID
ATP phosphohydrolase (steroid-exporting) | ATP + H2O → ADP + H+ + Phosphate | several | 7.6.2.2 | - | -
glucosyl-oleandomycin glucohydrolase | glucosyl-oleandomycin + H2O → D-Glucose + Romicil | several | - | - | 1530845
oleandomycin glucosyltranferase | UDP-glucose + Romicil → glucosyl-oleandomycin + H+ + UDP | several | - | - | 1530845

Subsystem: oleandomycin activation/inactivation